Organism: Mus musculus
Category: Metabolite Pathway / Metabolic
Propagated by homology from SMP0022484

## Summary
A triglyceride (TG, triacylglycerol, TAG, or triacylglyceride) is an ester derived from glycerol and three fatty acids. Triglycerides are the main constituents of body fat in humans and other animals, as well as vegetable fat. They are also present in the blood to enable the bidirectional transference of adipose fat and blood glucose from the liver, and are a major component of human skin oils (Wikipedia). De novo biosynthesis of triglycerides is also known as the phosphatidic acid pathway, and it is mainly associated with the liver and adipose tissue. All membrane-localized enzymes are coloured dark green in the image. First, dihydroxyacetone phosphate (or glycerone phosphate) from glycolysis is used by the cytosolic enzyme glycerol-3-phosphate dehydrogenase [NAD(+)] to synthesize sn-glycerol 3-phosphate. Second, the mitochondrial outer membrane enzyme glycerol-3-phosphate acyltransferase esterifies an acyl-group to the sn-1 position of sn-glycerol 3-phosphate to form 1-acyl-sn-glycerol 3-phosphate (lysophosphatidic acid or LPA). The next three steps are localized to the endoplasmic reticulum membrane. The enzyme 1-acyl-sn-glycerol-3-phosphate acyltransferase converts LPA into phosphatidic acid (1,2-diacyl-sn-glycerol 3-phosphate) by esterifying an acyl-group to the sn-2 position of the glycerol backbone. Next, magnesium-dependent phosphatidate phosphatase catalyzes the conversion of phosphatidic acid into diacylglycerol. Last, the enzyme diacylglycerol O-acyltransferase synthesizes triacylglycerol from diacylglycerol and a fatty acyl-CoA.

## Steps
1. NADH + Dihydroxyacetone phosphate + Hydrogen Ion => NAD + Glycerol 3-phosphate; catalyst: Glycerol-3-phosphate dehydrogenase [NAD(+)], cytoplasmic (Gpd1)
2. Oleoyl-CoA + Glycerol 3-phosphate => Coenzyme A + LPA(18:1(9Z)/0:0); catalyst: Glycerol-3-phosphate acyltransferase 1, mitochondrial (Gpam)
3. Transport: LPA(18:1(9Z)/0:0) [Mitochondrial Outer Membrane] => LPA(18:1(9Z)/0:0) [Endoplasmic Reticulum Membrane]
4. LPA(18:1(9Z)/0:0) + Stearidonoyl-CoA => Coenzyme A + PA(18:1(9Z)/18:4(6Z,9Z,12Z,15Z)); catalyst: 1-acyl-sn-glycerol-3-phosphate acyltransferase beta (Agpat2)
5. Water + PA(18:1(9Z)/18:4(6Z,9Z,12Z,15Z)) => DG(18:1(9Z)/18:4(6Z,9Z,12Z,15Z)/0:0) + Phosphate; catalyst: Phosphatidate phosphatase LPIN1 (Lpin1)
6. DG(18:1(9Z)/18:4(6Z,9Z,12Z,15Z)/0:0) + Erucoyl-CoA => Coenzyme A + TG(18:1(9Z)/18:4(6Z,9Z,12Z,15Z)/22:1(13Z)); catalyst: Diacylglycerol O-acyltransferase 1 (Dgat1)

## Linked pathways
Glycolysis via Dihydroxyacetone phosphate

## Proteins
Diacylglycerol O-acyltransferase 1 (Dgat1, Q9Z2A7); Glycerol-3-phosphate acyltransferase 1, mitochondrial (Gpam, Q61586); Phosphatidate phosphatase LPIN1 (Lpin1, Q91ZP3); 1-acyl-sn-glycerol-3-phosphate acyltransferase beta (Agpat2, Q8K3K7); Glycerol-3-phosphate dehydrogenase [NAD(+)], cytoplasmic (Gpd1, P13707)

## Metabolites
Coenzyme A; DG(18:1(9Z)/18:4(6Z,9Z,12Z,15Z)/0:0); Dihydroxyacetone phosphate; Erucoyl-CoA; Glycerol 3-phosphate; Hydrogen Ion; LPA(18:1(9Z)/0:0); NAD; NADH; Oleoyl-CoA; PA(18:1(9Z)/18:4(6Z,9Z,12Z,15Z)); Phosphate; Stearidonoyl-CoA; TG(18:1(9Z)/18:4(6Z,9Z,12Z,15Z)/22:1(13Z)); Water

## References
PMID 8944226, PMID 3027100, PMID 3755721, PMID 3015943, PMID 11792863, PMID 11138012, PMID 16141072

Pathway: De Novo Triacylglycerol Biosynthesis TG(18:1(9Z)/18:4(6Z,9Z,12Z,15Z)/22:1(13Z)) (SMP0066465, PW067475)